One subsystem of BC07_57 (blhansen/GEM_method_review), a genome-scale metabolic model of an organism or community that the file does not name: 3 reactions and 1 gene.
The model file names no subsystems; reactions are grouped by the subsystem or pathway that their identifiers have in BiGG, VMH, KEGG or MetaCyc, so a group may be only a fragment of its pathway.

1. glycine oxidase, perixosomal, EC 1.4.3.19, 1.4.3.3
   glycine + H2O + dioxygen => glyoxylate + hydrogen peroxide + ammonium  (peroxisome)

2. L-Serine hydro-lyase, EC 4.3.1.17
   L-serine => 2-aminoacrylic acid + H2O  (cytoplasm)
   Genes: HGNC:10691

3. 2-Aminoacrylate hydrolysis, EC 4.3.1.17
   2-aminoacrylic acid + H2O => ammonium + pyruvate  (cytoplasm)
   Genes: HGNC:10691

Subsystem: Glycine, serine and threonine metabolism